One subsystem of Path2Models BMID000000140444, a genome-scale metabolic model of Haloterrigena turkmenica (strain ATCC 51198 / DSM 5511 / NCIMB 13204 / VKM B-1734): 15 reactions and 18 genes.
The model assigns no subsystems; reactions are grouped by the KEGG pathway of their KEGG reaction, so a group may be only a fragment of its pathway. Arrows are two-way because the pipeline did not curate directions.

1. D-fructose-1,6-bisphosphate D-glyceraldehyde-3-phosphate-lyase (glycerone-phosphate-forming), EC 4.1.2.13
   D-fructofuranose 1,6-bisphosphate(4-) <=> D-glyceraldehyde 3-phosphate + glycerone phosphate  (intracellular)
   Genes: HTUR_RS04235 or HTUR_RS05770 or MetaCyc_GH7B_873_MONOMER or MetaCyc_GH7B_1192_MONOMER
   KEGG R01068, R01070

2. D-glyceraldehyde-3-phosphate aldose-ketose-isomerase, EC 5.3.1.1
   glycerone phosphate <=> D-glyceraldehyde 3-phosphate  (intracellular)
   Genes: tpiA or MetaCyc_GH7B_1939_MONOMER
   KEGG R01015

3. D-Fructose 1-phosphate D-glyceraldehyde-3-phosphate-lyase, EC 4.1.2.13
   D-glyceraldehyde + glycerone phosphate <=> D-fructofuranose 1-phosphate(2-)  (intracellular)
   Genes: HTUR_RS04235 or HTUR_RS05770 or MetaCyc_GH7B_873_MONOMER or MetaCyc_GH7B_1192_MONOMER
   KEGG R02568

4. Protein-N(pai)-phosphohistidine:sugar N(pai)-phosphotransferase, EC 2.7.1.69
   2 H(+) + Protein histidine + D-fructofuranose 1-phosphate(2-) <=> beta-D-fructofuranose + Protein N(pi)-phospho-L-histidine  (intracellular)
   Genes: HTUR_RS13600 or HTUR_RS13615 or HTUR_RS13620
   KEGG R03232

5. ATP:D-fructose 6-phosphotransferase, EC 2.7.1.1, 2.7.1.4
   H(+) + ADP + beta-D-fructofuranose 6-phosphate(2-) <=> beta-D-fructofuranose + ATP  (intracellular)
   Genes: HTUR_RS07990 or HTUR_RS20060
   KEGG R00760, R00867

6. ATP:D-fructose 1-phosphotransferase, EC 2.7.1.3
   H(+) + ADP + D-fructofuranose 1-phosphate(2-) <=> beta-D-fructofuranose + ATP  (intracellular)
   Genes: HTUR_RS13600 or HTUR_RS13615 or HTUR_RS13620
   KEGG R00866

7. ATP:D-fructose-1-phosphate 6-phosphotransferase, EC 2.7.1.56
   H(+) + D-fructofuranose 1,6-bisphosphate(4-) + ADP <=> ATP + D-fructofuranose 1-phosphate(2-)  (intracellular)
   Genes: pfkB or MetaCyc_GH7B_2813_MONOMER
   KEGG R02071

8. L-Fuculose-1-phosphate lactaldehyde-lyase, EC 4.1.2.17
   (S)-lactaldehyde + glycerone phosphate <=> L-fuculose 1-phosphate(2-)  (intracellular)
   Genes: HTUR_RS13745
   KEGG R02262

9. D-Fructose-1,6-bisphosphate 1-phosphohydrolase, EC 3.1.3.11
   H2O + D-fructofuranose 1,6-bisphosphate(4-) <=> beta-D-fructofuranose 6-phosphate(2-) + phosphate  (intracellular)
   Genes: HTUR_RS05765 or MetaCyc_GH7B_1191_MONOMER
   KEGG R00762, R04780

10. ATP:D-fructose-6-phosphate 1-phosphotransferase, EC 2.7.1.11
   H(+) + D-fructofuranose 1,6-bisphosphate(4-) + ADP <=> ATP + beta-D-fructofuranose 6-phosphate(2-)  (intracellular)
   Genes: HTUR_RS05765
   KEGG R00756, R04779

11. diphosphate:D-fructose-6-phosphate 1-phosphotransferase, EC 2.7.1.90
   H(+) + D-fructofuranose 1,6-bisphosphate(4-) + phosphate <=> diphosphate(3-) + beta-D-fructofuranose 6-phosphate(2-)  (intracellular)
   Genes: HTUR_RS05765
   KEGG R00764, R02073

12. D-mannose-6-phosphate aldose-ketose-isomerase, EC 5.3.1.8
   beta-D-fructofuranose 6-phosphate(2-) <=> D-mannopyranose 6-phosphate(2-)  (intracellular)
   KEGG R00772, R01819

13. D-mannose 6-phosphate 1,6-phosphomutase, EC 5.4.2.8
   alpha-D-mannose 1-phosphate(2-) <=> D-mannopyranose 6-phosphate(2-)  (intracellular)
   Genes: glmM or MetaCyc_GH7B_84_MONOMER
   KEGG R01818

14. GTP:alpha-D-mannose-1-phosphate guanylyltransferase, EC 2.7.7.13
   H(+) + GTP + alpha-D-mannose 1-phosphate(2-) <=> diphosphate(3-) + GDP-alpha-D-mannose  (intracellular)
   KEGG R00885

15. R02438
   L-rhamnofuranose <=> L-rhamnopyranose  (intracellular)
   KEGG R02438

Subsystem: Fructose and mannose metabolism